Arginine and proline metabolism in Lactobacillus plantarum 16
Subsystem of AGORA2 Lactobacillus plantarum 16, a genome-scale metabolic model of Lactobacillus plantarum 16, version 2.01. It holds 22 reactions and 30 genes.
Reactions are grouped by the subsystem they have in other AGORA2 strains.

1. 5-deoxyadenosine nuclosidase (5DOAN)
   5-Deoxyadenosine + H2O -> 5-deoxyribose + Adenine  (cytoplasm)

2. N-acetylornithine carbamoyltransferase (ACOCT), EC 2.1.3.9
   N(2)-acetyl-L-ornithine + Carbamoyl phosphate -> N-Acetyl-L-citrulline + phosphate  (cytoplasm)
   Genes: LP16_RS04350 or WP_016527010.1 or WP_003646200.1 or LP16_RS13820

3. acetylornithine transaminase (ACOTA), EC 2.6.1.11
   N(2)-acetyl-L-ornithine + 2-Oxoglutarate <-> 2-acetamido-5-oxopentanoate + L-glutamate  (cytoplasm)
   Genes: 1327988.3.470_7.peg

4. glutamate 5-kinase (GLU5K), EC 2.7.2.11
   ATP + L-glutamate -> ADP + L-Glutamate 5-phosphate  (cytoplasm)
   Genes: 1327988.3.14.peg

5. Glutamate-5-semialdehyde dehydrogenase, reversible (G5SDr), EC 1.2.1.41
   L-Glutamate 5-phosphate + H+ + NADPH <-> L-Glutamate 5-semialdehyde + NADP+ + phosphate  (cytoplasm)
   Genes: 1327988.3.15.peg

6. ornithine transacetylase (ORNTAC), EC 2.3.1.35
   N(2)-acetyl-L-ornithine + L-glutamate <-> N-acetyl-L-glutamate(2-) + Ornithine  (cytoplasm)
   Genes: 1327988.3.1544_17.peg or 1327988.3.2321_17.peg

7. acetylglutamate kinase (ACGK), EC 2.7.2.8
   N-acetyl-L-glutamate(2-) + ATP -> N-acetyl-L-gamma-glutamyl phosphate(3-) + ADP  (cytoplasm)
   Genes: 1327988.3.471_19_1.peg

8. L-Arginine:glycine amidinotransferase (ARGAMDTR)
   4-Aminobutanoate + L-arginine <-> 4-Guanidinobutanoate + Ornithine  (cytoplasm)
   Genes: LP16_RS13825

9. Adenosylmethionine Decarboxylase (ADMDC), EC 4.1.1.50
   S-Adenosyl-L-methionine + H+ -> S-Adenosylmethioninamine + CO2  (cytoplasm)

10. amidase (AMID), EC 3.5.1.4
   4-Guanidinobutanamide + H2O -> 4-Guanidinobutanoate + Ammonium  (cytoplasm)
   Genes: LP16_RS01880

11. amidase (AMID2), EC 3.5.1.4
   H2O + 2-Phenylacetamide -> Ammonium + phenylacetate  (cytoplasm)
   Genes: LP16_RS01880

12. amidase (AMID4), EC 3.5.1.4
   Acetamide + H2O -> Acetate + Ammonium  (cytoplasm)
   Genes: LP16_RS01880

13. amidase (AMID5), EC 3.5.1.4
   Acrylamide + H2O -> acrylate + Ammonium  (cytoplasm)
   Genes: LP16_RS01880

14. Creatinine iminohydrolase (CRTNIH)
   creatinine + H2O + H+ <-> N-Methylhydantoin + Ammonium  (cytoplasm)
   Genes: LP16_RS05585

15. L-Erythro-4-Hydroxyglutamate:2-Oxoglutarate Aminotransferase (EHGLAT), EC 2.6.1.1
   2-Oxoglutarate + erythro-4-hydroxy-L-glutamate(1-) -> 4-hydroxy-2-oxoglutarate(2-) + L-glutamate  (cytoplasm)
   Genes: LP16_RS04940 or LP16_RS03455 or LP16_RS06730 or C7M33_RS13670 [WP_016511714.1] or LP16_RS05480 or LP16_RS11455 or LP16_RS10905 or LP16_RS10625 or LP16_RS05470 or LP16_RS10630

16. gamma-glutamyl-gamma aminobutyric acid dehydrogenase (GGGABADr), EC 1.2.1.-
   gamma-glutamyl-gamma-butyraldehyde + H2O + NADP+ <-> gamma-glutamyl-gamma aminobutyric acid + 2 H+ + NADPH  (cytoplasm)
   Genes: C7M33_RS01970 [WP_003642703.1] or LP16_RS10275

17. Gamma-glutamyl-gamma aminobutyric acid dehydrogenase, NAD (GGGABARr), EC 1.2.1.-
   gamma-glutamyl-gamma-butyraldehyde + H2O + NAD+ <-> gamma-glutamyl-gamma aminobutyric acid + 2 H+ + NADH  (cytoplasm)
   Genes: LP16_RS10275 or C7M33_RS01970 [WP_003642703.1]

18. methylthioadenosine nucleosidase (MTAN), EC 3.2.2.16
   5-Methylthioadenosine + H2O -> 5-Methylthio-D-ribose + Adenine  (cytoplasm)
   Genes: LP16_RS08505 and LP16_RS08505

19. L-ProlineNADP+ 5-oxidoreductase (P5CRyr), EC 1.5.1.2
   NADP+ + L-proline <-> 1-Pyrroline-5-carboxylate + 2 H+ + NADPH  (cytoplasm)
   Genes: WP_003640895.1 or LP16_RS02415

20. L-ProlineNAD+ 5-Oxidoreductase (PRO1x), EC 1.5.1.2, 1.5.99.8
   NAD+ + L-proline -> 1-Pyrroline-5-carboxylate + 2 H+ + NADH  (cytoplasm)
   Genes: WP_003640895.1 or LP16_RS02415

21. Spermidine:putrescine 4-aminobutyltransferase (PSCNABT)
   Putrescine + Spermidine <-> trimethylenediaminium + Homospermidine  (cytoplasm)
   Genes: LP16_RS10465 or WP_003642732.1

22. Putrescine:putrescine 4-aminobutyltransferase (ammonia-forming) (PTRCABT)
   2 Putrescine <-> Homospermidine + Ammonium  (cytoplasm)
   Genes: LP16_RS10465

Genes: 1327988.3.471_19_1.peg, LP16_RS04350, WP_016527010.1, WP_003646200.1, LP16_RS13820, 1327988.3.470_7.peg, LP16_RS01880, LP16_RS13825, LP16_RS05585, LP16_RS04940, LP16_RS03455, LP16_RS06730, C7M33_RS13670, LP16_RS05480, LP16_RS11455, LP16_RS10905, LP16_RS10625, LP16_RS05470, LP16_RS10630, 1327988.3.15.peg, C7M33_RS01970, LP16_RS10275, 1327988.3.14.peg, LP16_RS08505, 1327988.3.1544_17.peg, 1327988.3.2321_17.peg, WP_003640895.1, LP16_RS02415, LP16_RS10465, WP_003642732.1